Microbial metabolism in diverse environments - Microbacterium paraoxydans (part 1 of 2)
KEGG pathway mpao01120
Organism: Microbacterium paraoxydans (Prokaryotes > Bacteria > Actinomycetota > Microbacterium)
The steps and any description are KEGG's general ones. This genome's genes are matched to them by orthology.
Class: Pathway map

Pentose phosphate pathway (Pentose phosphate cycle) (module M00004, complete in this genome):
1) beta-D-Glucose 6-phosphate <=> D-Glucono-1,5-lactone 6-phosphate. beta-D-Glucose 6-phosphate + NADP+ <=> D-Glucono-1,5-lactone 6-phosphate + NADPH + H+ (R02736, EC 1.1.1.363, 1.1.1.49). Catalysed by glucose-6-phosphate 1-dehydrogenase: IZR02_09325. Alternatively: beta-D-Glucose 6-phosphate + NAD+ <=> D-Glucono-1,5-lactone 6-phosphate + NADH + H+ (R10907, EC 1.1.1.363). Catalysed by glucose-6-phosphate 1-dehydrogenase: IZR02_09325.
2) D-Glucono-1,5-lactone 6-phosphate <=> 6-Phospho-D-gluconate. D-Glucono-1,5-lactone 6-phosphate + H2O <=> 6-Phospho-D-gluconate (R02035, EC 3.1.1.31). Catalysed by 6-phosphogluconolactonase: pgl (IZR02_09335).
3) 6-Phospho-D-gluconate <=> D-Ribulose 5-phosphate. 6-Phospho-D-gluconate + NADP+ <=> D-Ribulose 5-phosphate + CO2 + NADPH + H+ (R01528, EC 1.1.1.44). Catalysed by 6-phosphogluconate dehydrogenase: gndA (IZR02_11560). Alternatively: 6-Phospho-D-gluconate + NAD+ <=> D-Ribulose 5-phosphate + CO2 + NADH + H+ (R10221, EC 1.1.1.343). Catalysed by 6-phosphogluconate dehydrogenase: gndA.
4) D-Ribulose 5-phosphate <=> D-Xylulose 5-phosphate (R01529, EC 5.1.3.1). Catalysed by ribulose-phosphate 3-epimerase: rpe (IZR02_08290).
5) From the product of step 3: D-Ribulose 5-phosphate <=> D-Ribose 5-phosphate. D-Ribose 5-phosphate <=> D-Ribulose 5-phosphate (R01056, EC 5.3.1.6). Catalysed by ribose 5-phosphate isomerase B: IZR02_07850.
6) D-Ribose 5-phosphate + D-Xylulose 5-phosphate <=> Sedoheptulose 7-phosphate + D-Glyceraldehyde 3-phosphate. Sedoheptulose 7-phosphate + D-Glyceraldehyde 3-phosphate <=> D-Ribose 5-phosphate + D-Xylulose 5-phosphate (R01641, EC 2.2.1.1). Catalysed by transketolase: IZR02_09310.
7) Sedoheptulose 7-phosphate + D-Glyceraldehyde 3-phosphate <=> D-Erythrose 4-phosphate + D-Fructose 6-phosphate (R08575, EC 2.2.1.2). Catalysed by transaldolase: tal (IZR02_09315).
8) D-Erythrose 4-phosphate + D-Xylulose 5-phosphate <=> D-Fructose 6-phosphate + D-Glyceraldehyde 3-phosphate. D-Fructose 6-phosphate + D-Glyceraldehyde 3-phosphate <=> D-Erythrose 4-phosphate + D-Xylulose 5-phosphate (R01067, EC 2.2.1.1). Catalysed by transketolase: IZR02_09310.
9) D-Fructose 6-phosphate <=> alpha-D-Glucose 6-phosphate. alpha-D-Glucose 6-phosphate <=> D-Fructose 6-phosphate (R13199, EC 5.3.1.9). Catalysed by glucose-6-phosphate isomerase: IZR02_09320; glucose-6-phosphate isomerase, archaeal: IZR02_14890.
10) alpha-D-Glucose 6-phosphate <=> beta-D-Glucose 6-phosphate (R02739, EC 5.3.1.9). Catalysed by glucose-6-phosphate isomerase: IZR02_09320; glucose-6-phosphate isomerase, archaeal: IZR02_14890.

Phosphate acetyltransferase-acetate kinase pathway, acetyl-CoA => acetate (module M00579, complete in this genome):
1) Acetyl-CoA <=> Acetyl phosphate. Acetyl-CoA + Orthophosphate <=> CoA + Acetyl phosphate (R00230, EC 2.3.1.8). Catalysed by phosphate acetyltransferase: pta (IZR02_12580).
2) Acetyl phosphate <=> Acetate. ATP + Acetate <=> ADP + Acetyl phosphate (R00315, EC 2.7.2.1). Catalysed by acetate kinase: IZR02_12575.

CAM (Crassulacean acid metabolism), dark (module M00168, complete in this genome):
1) Phosphoenolpyruvate + CO2 <=> Oxaloacetate. Orthophosphate + Oxaloacetate <=> H2O + Phosphoenolpyruvate + CO2 (R00345, EC 4.1.1.31). Catalysed by phosphoenolpyruvate carboxylase: IZR02_05000.
2) Oxaloacetate <=> (S)-Malate. (S)-Malate + NAD+ <=> Oxaloacetate + NADH + H+ (R00342, EC 1.1.1.37). Catalysed by malate dehydrogenase: IZR02_02460.

Reductive pentose phosphate cycle (Calvin cycle) (module M00165, partly present):
1) CO2 + D-Ribulose 1,5-bisphosphate <=> 3-Phospho-D-glycerate. Reaction R00024. No gene is listed for this step.
2) 3-Phospho-D-glycerate <=> 3-Phospho-D-glyceroyl phosphate. ATP + 3-Phospho-D-glycerate <=> ADP + 3-Phospho-D-glyceroyl phosphate (R01512, EC 2.7.2.3). Catalysed by phosphoglycerate kinase: IZR02_09980.
3) 3-Phospho-D-glyceroyl phosphate <=> D-Glyceraldehyde 3-phosphate. D-Glyceraldehyde 3-phosphate + Orthophosphate + NAD+ <=> 3-Phospho-D-glyceroyl phosphate + NADH + H+ (R01061, EC 1.2.1.12). Catalysed by glyceraldehyde 3-phosphate dehydrogenase (phosphorylating): IZR02_04895, gap (IZR02_09985).
4) D-Glyceraldehyde 3-phosphate <=> Glycerone phosphate (R01015, EC 5.3.1.1). Catalysed by triosephosphate isomerase (TIM): IZR02_09975.
5) D-Glyceraldehyde 3-phosphate + Glycerone phosphate <=> D-Fructose 1,6-bisphosphate. D-Fructose 1,6-bisphosphate <=> Glycerone phosphate + D-Glyceraldehyde 3-phosphate (R01068, EC 4.1.2.13). Catalysed by fructose-bisphosphate aldolase, class II: IZR02_00775, fbaA (IZR02_05220).
6) D-Fructose 1,6-bisphosphate <=> D-Fructose 6-phosphate. D-Fructose 1,6-bisphosphate + H2O <=> D-Fructose 6-phosphate + Orthophosphate (R00762, EC 3.1.3.11). Catalysed by fructose-1,6-bisphosphatase II: glpX (IZR02_05225).
7) D-Fructose 6-phosphate + D-Glyceraldehyde 3-phosphate <=> D-Erythrose 4-phosphate + D-Xylulose 5-phosphate. Reaction R01067 (IZR02_09310), as in step 8 of module M00004.
8) D-Erythrose 4-phosphate + Glycerone phosphate <=> Sedoheptulose 1,7-bisphosphate. Sedoheptulose 1,7-bisphosphate <=> Glycerone phosphate + D-Erythrose 4-phosphate (R01829, EC 4.1.2.13). Catalysed by fructose-bisphosphate aldolase, class II: IZR02_00775, fbaA.
9) From the product of step 7: D-Erythrose 4-phosphate + D-Fructose 6-phosphate <=> Sedoheptulose 7-phosphate + D-Glyceraldehyde 3-phosphate. Reaction R08575 (tal), as in step 7 of module M00004.
10) From the product of step 8: Sedoheptulose 1,7-bisphosphate <=> Sedoheptulose 7-phosphate. Reaction R01845. No gene is listed for this step.
11) Sedoheptulose 7-phosphate + D-Glyceraldehyde 3-phosphate <=> D-Ribose 5-phosphate + D-Xylulose 5-phosphate. Reaction R01641 (IZR02_09310), as in step 6 of module M00004.
12) D-Ribose 5-phosphate <=> D-Ribulose 5-phosphate. Reaction R01056 (IZR02_07850), as in step 5 of module M00004.
13) From the product of step 11: D-Xylulose 5-phosphate <=> D-Ribulose 5-phosphate. Reaction R01529 (rpe), as in step 4 of module M00004.
14) D-Ribulose 5-phosphate <=> D-Ribulose 1,5-bisphosphate. Reaction R01523. No gene is listed for this step.

Reductive citrate cycle (Arnon-Buchanan cycle) (module M00173, partly present):
1) Acetyl-CoA <=> Pyruvate. Reaction R01196 or R10866. No gene is listed for this step.
2) Pyruvate <=> Phosphoenolpyruvate. Reaction R00199 or R00206. No gene is listed for this step.
3) Phosphoenolpyruvate <=> Oxaloacetate. Reaction R00345 (IZR02_05000), as in step 1 of module M00168.
  Alternative to steps 2-3: Pyruvate <=> Oxaloacetate. ATP + Pyruvate + HCO3- <=> ADP + Orthophosphate + Oxaloacetate (R00344, EC 6.4.1.1). Catalysed by pyruvate carboxylase: IZR02_10385.
4) Oxaloacetate <=> (S)-Malate. Reaction R00342 (IZR02_02460), as in step 2 of module M00168.
5) (S)-Malate <=> Fumarate. (S)-Malate <=> Fumarate + H2O (R01082, EC 4.2.1.2). Catalysed by fumarate hydratase, class II: IZR02_05180.
6) Fumarate <=> Succinate. Quinone + Succinate <=> Hydroquinone + Fumarate (R02164, EC 1.3.5.1). Catalysed by succinate dehydrogenase flavoprotein subunit: IZR02_02945, IZR02_11505; succinate dehydrogenase iron-sulfur subunit: IZR02_11510; succinate dehydrogenase cytochrome b subunit: sdhC (IZR02_11495); succinate dehydrogenase membrane anchor subunit: IZR02_11500.
7) Succinate <=> Succinyl-CoA. ATP + Succinate + CoA <=> ADP + Orthophosphate + Succinyl-CoA (R00405, EC 6.2.1.5). Catalysed by succinyl-CoA synthetase alpha subunit: sucD (IZR02_04320); succinyl-CoA synthetase beta subunit: sucC (IZR02_04315).
8) Succinyl-CoA <=> 2-Oxoglutarate. Reaction R01197. No gene is listed for this step.
9) 2-Oxoglutarate <=> Isocitrate. Isocitrate + NADP+ <=> 2-Oxoglutarate + CO2 + NADPH + H+ (R00267, EC 1.1.1.42). Catalysed by isocitrate dehydrogenase: IZR02_04375.
10) Isocitrate <=> cis-Aconitate. Isocitrate <=> cis-Aconitate + H2O (R01900, EC 4.2.1.3). Catalysed by aconitate hydratase: IZR02_08725.
11) cis-Aconitate <=> Citrate. Citrate <=> cis-Aconitate + H2O (R01325, EC 4.2.1.3). Catalysed by aconitate hydratase: IZR02_08725.
12) Citrate <=> (3S)-Citryl-CoA. Reaction R01322. No gene is listed for this step.
13) (3S)-Citryl-CoA <=> Oxaloacetate + Acetyl-CoA. Reaction R00354. No gene is listed for this step.

Phenylacetate degradation, phenylaxetate => acetyl-CoA/succinyl-CoA (module M00878, partly present):
1) Phenylacetic acid <=> Phenylacetyl-CoA. ATP + Phenylacetic acid + CoA <=> AMP + Diphosphate + Phenylacetyl-CoA (R02539, EC 6.2.1.30). Catalysed by phenylacetate-CoA ligase: paaF (IZR02_04625).
2) Phenylacetyl-CoA <=> 2-(1,2-Epoxy-1,2-dihydrophenyl)acetyl-CoA. Phenylacetyl-CoA + Oxygen + NADPH + H+ <=> 2-(1,2-Epoxy-1,2-dihydrophenyl)acetyl-CoA + H2O + NADP+ (R09838, EC 1.14.13.149). Catalysed by ring-1,2-phenylacetyl-CoA epoxidase subunit PaaA: paaA (IZR02_04580); ring-1,2-phenylacetyl-CoA epoxidase subunit PaaB: paaB (IZR02_04575); ring-1,2-phenylacetyl-CoA epoxidase subunit PaaC: paaC (IZR02_04570); ring-1,2-phenylacetyl-CoA epoxidase subunit PaaD: paaJ (IZR02_04565); ring-1,2-phenylacetyl-CoA epoxidase subunit PaaE: paaK (IZR02_04560).
3) 2-(1,2-Epoxy-1,2-dihydrophenyl)acetyl-CoA <=> 2-Oxepin-2(3H)-ylideneacetyl-CoA (R09837, EC 5.3.3.18). Catalysed by 2-(1,2-epoxy-1,2-dihydrophenyl)acetyl-CoA isomerase: IZR02_03660.
4) 2-Oxepin-2(3H)-ylideneacetyl-CoA <=> 3-Oxo-5,6-dehydrosuberyl-CoA semialdehyde. 2-Oxepin-2(3H)-ylideneacetyl-CoA + H2O <=> 3-Oxo-5,6-dehydrosuberyl-CoA semialdehyde (R09836, EC 3.3.2.12). Catalysed by oxepin-CoA hydrolase / 3-oxo-5,6-dehydrosuberyl-CoA semialdehyde dehydrogenase: paaZ (IZR02_04635).
5) 3-Oxo-5,6-dehydrosuberyl-CoA semialdehyde <=> 3-Oxo-5,6-dehydrosuberyl-CoA. 3-Oxo-5,6-dehydrosuberyl-CoA semialdehyde + NADP+ + H2O <=> 3-Oxo-5,6-dehydrosuberyl-CoA + NADPH + H+ (R09820, EC 1.2.1.91). Catalysed by oxepin-CoA hydrolase / 3-oxo-5,6-dehydrosuberyl-CoA semialdehyde dehydrogenase: paaZ.
6) 3-Oxo-5,6-dehydrosuberyl-CoA <=> 5-Carboxy-2-pentenoyl-CoA. 3-Oxo-5,6-dehydrosuberyl-CoA + CoA <=> 5-Carboxy-2-pentenoyl-CoA + Acetyl-CoA (R09839, EC 2.3.1.223). Catalysed by 2-(1,2-epoxy-1,2-dihydrophenyl)acetyl-CoA isomerase: IZR02_03660.
7) 5-Carboxy-2-pentenoyl-CoA <=> (3S)-3-Hydroxyadipyl-CoA. 5-Carboxy-2-pentenoyl-CoA + H2O <=> (3S)-3-Hydroxyadipyl-CoA (R06942, EC 4.2.1.17). Catalysed by enoyl-CoA hydratase: IZR02_14735.
8) (3S)-3-Hydroxyadipyl-CoA <=> 3-Oxoadipyl-CoA. (3S)-3-Hydroxyadipyl-CoA + NAD+ <=> 3-Oxoadipyl-CoA + NADH + H+ (R06941, EC 1.1.1.157). Catalysed by 3-hydroxybutyryl-CoA dehydrogenase: IZR02_04640.
9) 3-Oxoadipyl-CoA <=> Succinyl-CoA. Succinyl-CoA + Acetyl-CoA <=> CoA + 3-Oxoadipyl-CoA (R00829, EC 2.3.1.16). Catalysed by acetyl-CoA acyltransferase: IZR02_14695, IZR02_08685.

Methylcitrate cycle (module M00982, partly present):
1) Oxaloacetate + Propanoyl-CoA <=> 2-Methylcitrate. Reaction R00931. No gene is listed for this step.
2) 2-Methylcitrate <=> 2-Methyl-trans-aconitate. Reaction R11263. No gene is listed for this step.
3) 2-Methyl-trans-aconitate <=> (Z)-But-2-ene-1,2,3-tricarboxylate. Reaction R11264. No gene is listed for this step.
  Alternative to steps 2-3: 2-Methylcitrate <=> (Z)-But-2-ene-1,2,3-tricarboxylate. 2-Methylcitrate <=> (Z)-But-2-ene-1,2,3-tricarboxylate + H2O (R04424, EC 4.2.1.79). Catalysed by 2-methylcitrate dehydratase: IZR02_14780.
4) (Z)-But-2-ene-1,2,3-tricarboxylate <=> (2S,3R)-3-Hydroxybutane-1,2,3-tricarboxylate. (2S,3R)-3-Hydroxybutane-1,2,3-tricarboxylate <=> (Z)-But-2-ene-1,2,3-tricarboxylate + H2O (R04425, EC 4.2.1.99). Catalysed by aconitate hydratase A / 2-methylisocitrate dehydratase: IZR02_08725.
5) (2S,3R)-3-Hydroxybutane-1,2,3-tricarboxylate <=> Succinate. (2S,3R)-3-Hydroxybutane-1,2,3-tricarboxylate <=> Pyruvate + Succinate (R00409, EC 4.1.3.30). Catalysed by isocitrate/methylisocitrate lyase: aceA (IZR02_12885); methylisocitrate lyase: prpB (IZR02_14775).
6) Succinate <=> Fumarate. Reaction R02164 (IZR02_02945, IZR02_11505, IZR02_11510, sdhC, IZR02_11500), as in step 6 of module M00173.
7) Fumarate <=> (S)-Malate. Reaction R01082 (IZR02_05180), as in step 5 of module M00173.
8) (S)-Malate <=> Oxaloacetate. Reaction R00342 (IZR02_02460), as in step 2 of module M00168. Alternatively: (S)-Malate + Quinone <=> Oxaloacetate + Hydroquinone (R00361, EC 1.1.5.4). Catalysed by malate dehydrogenase (quinone): IZR02_12535.

Semi-phosphorylative Entner-Doudoroff pathway, gluconate => glycerate-3P (module M00308, partly present):
1) D-Gluconic acid <=> 2-Dehydro-3-deoxy-D-gluconate. Reaction R01538. No gene is listed for this step.
2) 2-Dehydro-3-deoxy-D-gluconate <=> 2-Dehydro-3-deoxy-6-phospho-D-gluconate. ATP + 2-Dehydro-3-deoxy-D-gluconate <=> ADP + 2-Dehydro-3-deoxy-6-phospho-D-gluconate (R01541, EC 2.7.1.45). Catalysed by 2-dehydro-3-deoxygluconokinase: IZR02_03610, IZR02_14245.
3) 2-Dehydro-3-deoxy-6-phospho-D-gluconate <=> D-Glyceraldehyde 3-phosphate + Pyruvate (R05605, EC 4.1.2.14). Catalysed by 2-dehydro-3-deoxyphosphogluconate aldolase / (4S)-4-hydroxy-2-oxoglutarate aldolase: IZR02_15065.
4) D-Glyceraldehyde 3-phosphate <=> 3-Phospho-D-glyceroyl phosphate. Reaction R01061 (IZR02_04895, gap), as in step 3 of module M00165.
5) 3-Phospho-D-glyceroyl phosphate <=> 3-Phospho-D-glycerate. Reaction R01512 (IZR02_09980), as in step 2 of module M00165.

Homoprotocatechuate degradation, homoprotocatechuate => 2-oxohept-3-enedioate (module M00533, partly present):
1) 3,4-Dihydroxyphenylacetate <=> 2-Hydroxy-5-carboxymethylmuconate semialdehyde. Reaction R03303. No gene is listed for this step.
2) 2-Hydroxy-5-carboxymethylmuconate semialdehyde <=> 5-Carboxymethyl-2-hydroxymuconate. 2-Hydroxy-5-carboxymethylmuconate semialdehyde + NAD+ + H2O <=> 5-Carboxymethyl-2-hydroxymuconate + NADH + H+ (R04418, EC 1.2.1.60). Catalysed by 5-carboxymethyl-2-hydroxymuconic-semialdehyde dehydrogenase: hpaE (IZR02_04480).
3) 5-Carboxymethyl-2-hydroxymuconate <=> 5-Carboxy-2-oxohept-3-enedioate. Reaction R04379. No gene is listed for this step.
4) 5-Carboxy-2-oxohept-3-enedioate <=> 2-Hydroxyhepta-2,4-dienedioate. 5-Carboxy-2-oxohept-3-enedioate <=> 2-Hydroxyhepta-2,4-dienedioate + CO2 (R04380, EC 4.1.1.68). Catalysed by 5-oxopent-3-ene-1,2,5-tricarboxylate decarboxylase / 2-hydroxyhepta-2,4-diene-1,7-dioate isomerase: IZR02_04490.
5) 2-Hydroxyhepta-2,4-dienedioate <=> 2-Oxohept-3-enedioate. 2-Oxohept-3-enedioate <=> 2-Hydroxyhepta-2,4-dienedioate (R04134, EC 5.3.3.-). Catalysed by 5-oxopent-3-ene-1,2,5-tricarboxylate decarboxylase / 2-hydroxyhepta-2,4-diene-1,7-dioate isomerase: IZR02_04490.

Further reactions:
  Acetyl-CoA <=> Malonyl-CoA. ATP + Acetyl-CoA + HCO3- <=> ADP + Orthophosphate + Malonyl-CoA (R00742, EC 6.4.1.2). Catalysed by acetyl-CoA/propionyl-CoA/long-chain acyl-CoA carboxylase, biotin carboxylase, biotin carboxyl carrier protein: IZR02_01940, IZR02_11380.
  3-Hydroxypropionyl-CoA <=> Propenoyl-CoA. 3-Hydroxypropionyl-CoA <=> Propenoyl-CoA + H2O (R03045, EC 4.2.1.17). Catalysed by enoyl-CoA hydratase: IZR02_14735.
  Propanoyl-CoA <=> (S)-Methylmalonyl-CoA. ATP + Propanoyl-CoA + HCO3- <=> ADP + Orthophosphate + (S)-Methylmalonyl-CoA (R01859, EC 6.4.1.3). Catalysed by acetyl-CoA/propionyl-CoA/long-chain acyl-CoA carboxylase, biotin carboxylase, biotin carboxyl carrier protein: IZR02_01940, IZR02_11380; propionyl-CoA/long-chain acyl-CoA carboxylase carboxyl transferase subunit: IZR02_11345.
  Crotonoyl-CoA <=> (S)-3-Hydroxybutanoyl-CoA. (S)-3-Hydroxybutanoyl-CoA <=> Crotonoyl-CoA + H2O (R03026, EC 4.2.1.17). Catalysed by enoyl-CoA hydratase: IZR02_14735.
  Acetoacetyl-CoA <=> Acetyl-CoA. 2 Acetyl-CoA <=> CoA + Acetoacetyl-CoA (R00238, EC 2.3.1.16, 2.3.1.9). Catalysed by acetyl-CoA C-acetyltransferase: IZR02_07120, IZR02_14695; acetyl-CoA acyltransferase: IZR02_14695, IZR02_08685.
  Oxaloacetate + Acetyl-CoA <=> Citrate. Citrate + CoA <=> Acetyl-CoA + H2O + Oxaloacetate (R00351, EC 2.3.3.1). Catalysed by citrate synthase: IZR02_05520.
  Isocitrate <=> Oxalosuccinate. Isocitrate + NADP+ <=> Oxalosuccinate + NADPH + H+ (R01899, EC 1.1.1.42). Catalysed by isocitrate dehydrogenase: IZR02_04375.
  Oxalosuccinate <=> 2-Oxoglutarate. Oxalosuccinate <=> 2-Oxoglutarate + CO2 (R00268, EC 1.1.1.42). Catalysed by isocitrate dehydrogenase: IZR02_04375.
  2-Oxoglutarate <=> L-Glutamate. L-Glutamate + NADP+ + H2O <=> 2-Oxoglutarate + Ammonia + NADPH + H+ (R00248, EC 1.4.1.13, 1.4.1.4). Catalysed by glutamate dehydrogenase (NADP+): gdhA (IZR02_04995); glutamate synthase (NADPH) large chain: gltB (IZR02_08235); glutamate synthase (NADPH) small chain: IZR02_08230.
  5-Aminopentanoate <=> 5-Oxopentanoate. 5-Aminopentanoate + 2-Oxoglutarate <=> 5-Oxopentanoate + L-Glutamate (R02274, EC 2.6.1.48). Catalysed by 4-aminobutyrate aminotransferase / (S)-3-amino-2-methylpropionate transaminase / 5-aminovalerate transaminase: gabT (IZR02_12825), gabT (IZR02_13715).
  5-Oxopentanoate <=> Glutarate. 5-Oxopentanoate + NAD+ + H2O <=> Glutarate + NADH + H+ (R02401, EC 1.2.1.20). Catalysed by succinate-semialdehyde dehydrogenase / glutarate-semialdehyde dehydrogenase: IZR02_12800, IZR02_12805.
  Glutaryl-CoA <=> Crotonoyl-CoA. Glutaryl-CoA + Electron-transferring flavoprotein <=> Crotonoyl-CoA + Reduced electron-transferring flavoprotein + CO2 (R02488, EC 1.3.8.6). Catalysed by glutaryl-CoA dehydrogenase: IZR02_04275.
  Glycine <=> L-Serine. 5,10-Methylenetetrahydrofolate + Glycine + H2O <=> Tetrahydrofolate + L-Serine (R00945, EC 2.1.2.1). Catalysed by glycine hydroxymethyltransferase: IZR02_04445.
  D-Glycerate <=> 2-Phospho-D-glycerate. D-Glycerate + ATP <=> 2-Phospho-D-glycerate + ADP (R08572, EC 2.7.1.165). Catalysed by glycerate 2-kinase: IZR02_14505.
  2-Phospho-D-glycerate <=> Phosphoenolpyruvate. 2-Phospho-D-glycerate <=> Phosphoenolpyruvate + H2O (R00658, EC 4.2.1.11). Catalysed by enolase 1/2/3: eno (IZR02_05065).
  trans-Cinnamate <=> cis-3-(3-Carboxyethenyl)-3,5-cyclohexadiene-1,2-diol. trans-Cinnamate + Oxygen + NADH + H+ <=> cis-3-(3-Carboxyethenyl)-3,5-cyclohexadiene-1,2-diol + NAD+ (R06783, EC 1.14.12.19). Catalysed by 3-phenylpropionate/trans-cinnamate dioxygenase ferredoxin reductase component: IZR02_17515; 3-phenylpropionate/trans-cinnamate dioxygenase ferredoxin component: IZR02_09280.
  Acetate <=> Acetyl-CoA. ATP + Acetate + CoA <=> AMP + Diphosphate + Acetyl-CoA (R00235, EC 6.2.1.1). Catalysed by acetyl-CoA synthetase: acs (IZR02_10090), acs (IZR02_12480), IZR02_16205.
  10-Formyltetrahydrofolate <=> 5,10-Methenyltetrahydrofolate. 5,10-Methenyltetrahydrofolate + H2O <=> 10-Formyltetrahydrofolate + H+ (R01655, EC 3.5.4.9). Catalysed by methylenetetrahydrofolate dehydrogenase (NADP+) / methenyltetrahydrofolate cyclohydrolase: IZR02_04450.
  5,10-Methenyltetrahydrofolate <=> 5,10-Methylenetetrahydrofolate. 5,10-Methylenetetrahydrofolate + NADP+ <=> 5,10-Methenyltetrahydrofolate + NADPH (R01220, EC 1.5.1.5). Catalysed by methylenetetrahydrofolate dehydrogenase (NADP+) / methenyltetrahydrofolate cyclohydrolase: IZR02_04450.
  5,10-Methylenetetrahydrofolate <=> 5-Methyltetrahydrofolate. 5-Methyltetrahydrofolate + NAD+ <=> 5,10-Methylenetetrahydrofolate + NADH + H+ (R07168, EC 1.5.1.54). Catalysed by methylenetetrahydrofolate reductase (NADH): IZR02_10865.
  (2R)-3-Sulfolactate <=> 3-Sulfopyruvate. (2R)-3-Sulfolactate + NAD+ <=> 3-Sulfopyruvate + NADH + H+ (R07136, EC 1.1.1.37). Catalysed by malate dehydrogenase: IZR02_02460.
  L-Aspartate <=> 4-Phospho-L-aspartate. ATP + L-Aspartate <=> ADP + 4-Phospho-L-aspartate (R00480, EC 2.7.2.4). Catalysed by aspartate kinase: IZR02_12545.
  4-Phospho-L-aspartate <=> L-Aspartate 4-semialdehyde. L-Aspartate 4-semialdehyde + Orthophosphate + NADP+ <=> 4-Phospho-L-aspartate + NADPH + H+ (R02291, EC 1.2.1.11). Catalysed by aspartate-semialdehyde dehydrogenase: IZR02_12540.
  3-Oxopropanoate <=> Acetyl-CoA. 3-Oxopropanoate + CoA + NAD+ <=> Acetyl-CoA + CO2 + NADH + H+ (R00705, EC 1.2.1.18, 1.2.1.27). Catalysed by malonate-semialdehyde dehydrogenase (acetylating) / methylmalonate-semialdehyde dehydrogenase: IZR02_14270, IZR02_14750.
  3-Oxopropanoate <=> Acetyl-CoA. 3-Oxopropanoate + CoA + NADP+ <=> Acetyl-CoA + CO2 + NADPH + H+ (R00706, EC 1.2.1.18). Catalysed by malonate-semialdehyde dehydrogenase (acetylating) / methylmalonate-semialdehyde dehydrogenase: IZR02_14270, IZR02_14750.
  D-Fructose 6-phosphate <=> D-Fructose 1,6-bisphosphate. ATP + D-Fructose 6-phosphate <=> ADP + D-Fructose 1,6-bisphosphate (R00756, EC 2.7.1.11). Catalysed by ATP-dependent phosphofructokinase / diphosphate-dependent phosphofructokinase: IZR02_06730.
  3,4-Dihydroxyphthalate <=> 3,4-Dihydroxybenzoate. 3,4-Dihydroxyphthalate <=> 3,4-Dihydroxybenzoate + CO2 (R01634, EC 4.1.1.69). Catalysed by 3,4-dihydroxyphthalate decarboxylase: IZR02_17540.
  Acetaldehyde <=> Acetate. Acetaldehyde + NAD+ + H2O <=> Acetate + NADH + H+ (R00710, EC 1.2.1.3). Catalysed by aldehyde dehydrogenase (NAD+): IZR02_09915.
  Acetaldehyde <=> Acetate. Acetaldehyde + NADP+ + H2O <=> Acetate + NADPH + H+ (R00711, EC 1.2.1.-). Catalysed by aldehyde dehydrogenase: IZR02_16540.
  Glycolate <=> Glyoxylate. Glycolate + Oxygen <=> Glyoxylate + Hydrogen peroxide (R00475, EC 1.1.3.15). Catalysed by glycolate dehydrogenase FAD-linked subunit: IZR02_04420.
  Glycolate <=> Glyoxylate. Glycolate + Acceptor <=> Glyoxylate + Reduced acceptor (R00476, EC 1.1.99.14). Catalysed by glycolate dehydrogenase FAD-linked subunit: IZR02_04420.
  (S)-Malate <=> Glyoxylate. (S)-Malate + CoA <=> Acetyl-CoA + H2O + Glyoxylate (R00472, EC 2.3.3.9). Catalysed by malate synthase: aceB (IZR02_12890).
  Pyruvate <=> Phosphoenolpyruvate. ATP + Pyruvate <=> ADP + Phosphoenolpyruvate (R00200, EC 2.7.1.40). Catalysed by pyruvate kinase: pyk (IZR02_08225).
  Pyruvate <=> Acetyl-CoA. Pyruvate + CoA + NAD+ <=> Acetyl-CoA + CO2 + NADH + H+ (R00209, EC 1.2.1.104). Catalysed by pyruvate dehydrogenase E1 component: aceE (IZR02_09095); dihydrolipoyl dehydrogenase: lpdA (IZR02_08815), lpdA (IZR02_10415); pyruvate dehydrogenase E2 component (dihydrolipoyllysine-residue acetyltransferase): sucB (IZR02_08820).
  Pyruvate + Succinate semialdehyde <=> 2,4-Dihydroxyhept-2-enedioate. Succinate semialdehyde + Pyruvate <=> 2,4-Dihydroxyhept-2-enedioate (R01647, EC 4.1.2.52). Catalysed by 4-hydroxy-2-oxoheptanedioate aldolase: IZR02_04465.
  Succinate semialdehyde <=> Succinate. Succinate semialdehyde + NAD+ + H2O <=> Succinate + NADH + H+ (R00713, EC 1.2.1.16). Catalysed by succinate-semialdehyde dehydrogenase / glutarate-semialdehyde dehydrogenase: IZR02_12800, IZR02_12805.
  Succinate semialdehyde <=> Succinate. Succinate semialdehyde + NADP+ + H2O <=> Succinate + NADPH + H+ (R00714, EC 1.2.1.16, 1.2.1.79). Catalysed by succinate-semialdehyde dehydrogenase / glutarate-semialdehyde dehydrogenase: IZR02_12800, IZR02_12805.
  (S)-3-Hydroxybutanoyl-CoA <=> Acetoacetyl-CoA. (S)-3-Hydroxybutanoyl-CoA + NADP+ <=> Acetoacetyl-CoA + NADPH + H+ (R01976, EC 1.1.1.157). Catalysed by 3-hydroxybutyryl-CoA dehydrogenase: IZR02_04640.
